# Cardiolipin Biosynthesis CL(i-19:0/10:0/i-19:0/10:0) (SMP0671951)

Organism: Escherichia coli DORA_B_14
Category: Metabolite Pathway / Metabolic
Propagated by homology from SMP0641551

## Description
Phospholipids are membrane components in E. coli. The major phospholipids of E. coli are phosphatidylethanolamine, phosphatidylglycerol, and cardiolipin. All phospholipids contain sn-glycerol-3-phosphate esterified with fatty acids at the sn-1 and sn-2 positions. The reaction starts from a glycerone phosphate (dihydroxyacetone phosphate) produced in glycolysis. The glycerone phosphate is transformed into an sn-glycerol 3-phosphate (glycerol 3 phosphate) by NADPH-driven glycerol-3-phosphate dehydrogenase. sn-Glycerol 3-phosphate is transformed to a 1-acyl-sn-glycerol 3-phosphate (lysophosphatidic acid). This can be achieved by an sn-glycerol-3-phosphate acyltransferase that interacts either with a long-chain acyl-CoA or with an acyl-[acp]. The 1-acyl-sn-glycerol 3-phosphate is transformed into a 1,2-diacyl-sn-glycerol 3-phosphate (phosphatidic acid) through a 1-acylglycerol-3-phosphate O-acyltransferase. This compound is then converted into a CPD-diacylglycerol through a CTP phosphatidate cytididyltransferase. CPD-diacylglycerol can be transformed either into an L-1-phosphatidylserine or an L-1-phosphatidylglycerol-phosphate through a phosphatidylserine synthase or a phosphatidylglycerophosphate synthase, respectively. The L-1-phosphatidylserine transforms into L-1-phosphatidylethanolamine through a phosphatidylserine decarboxylase. On the other hand, L-1-phosphatidylglycerol-phosphate gets transformed into an L-1-phosphatidyl-glycerol through a phosphatidylglycerophosphatase. These 2 products combine to produce a cardiolipin and an ethanolamine. The L-1 phosphatidyl-glycerol can also interact with cardiolipin synthase resulting in a glycerol and a cardiolipin.

## References
PMID 8041620, PMID 9278503, PMID 16738553, PMID 10074094, PMID 6251087, PMID 6997313, PMID 1557036, PMID 2995358, PMID 2002065, PMID 9205837, PMID 3042771, PMID 7610040, PMID 2846511, PMID 8940025, PMID 9097039, PMID 2846510, PMID 8905232